Peptidoglycan biosynthesis - Helicobacter pylori Rif1
KEGG pathway her00550
Organism: Helicobacter pylori Rif1 (Prokaryotes > Bacteria > Campylobacterota > Helicobacter)
Derived from the reference map by orthology, which does not show that the pathway is active here.
Class: Metabolism > Glycan biosynthesis and metabolism

## Reactions
  UDP-N-acetyl-alpha-D-glucosamine => UDP-N-acetyl-3-(1-carboxyvinyl)-D-glucosamine. Phosphoenolpyruvate + UDP-N-acetyl-alpha-D-glucosamine <=> UDP-N-acetyl-3-(1-carboxyvinyl)-D-glucosamine + Orthophosphate (R00660, EC 2.5.1.7). Catalysed by UDP-N-acetylglucosamine 1-carboxyvinyltransferase: C695_03355.
  UDP-N-acetyl-3-(1-carboxyvinyl)-D-glucosamine => UDP-N-acetylmuramate. UDP-N-acetylmuramate + NAD+ <=> UDP-N-acetyl-3-(1-carboxyvinyl)-D-glucosamine + NADH + H+ (R03191, EC 1.3.1.98). Catalysed by UDP-N-acetylmuramate dehydrogenase: murB (C695_07345).
  UDP-N-acetylmuramate => UDP-N-acetylmuramoyl-L-alanine. ATP + UDP-N-acetylmuramate + L-Alanine <=> ADP + Orthophosphate + UDP-N-acetylmuramoyl-L-alanine (R03193, EC 6.3.2.8). Catalysed by UDP-N-acetylmuramate--alanine ligase: murC (C695_03230).
  UDP-N-acetylmuramoyl-L-alanine => UDP-N-acetylmuramoyl-L-alanyl-D-glutamate. ATP + UDP-N-acetylmuramoyl-L-alanine + D-Glutamate <=> ADP + Orthophosphate + UDP-N-acetylmuramoyl-L-alanyl-D-glutamate (R02783, EC 6.3.2.9). Catalysed by UDP-N-acetylmuramoylalanine--D-glutamate ligase: murD (C695_02540).
  UDP-N-acetylmuramoyl-L-alanyl-gamma-D-glutamyl-L-lysine + D-Alanyl-D-alanine => UDPMurNAc(oyl-L-Ala-D-gamma-Glu-L-Lys-D-Ala-D-Ala). ATP + UDP-N-acetylmuramoyl-L-alanyl-gamma-D-glutamyl-L-lysine + D-Alanyl-D-alanine <=> ADP + Orthophosphate + UDPMurNAc(oyl-L-Ala-D-gamma-Glu-L-Lys-D-Ala-D-Ala) (R04573, EC 6.3.2.10). Catalysed by UDP-N-acetylmuramoyl-tripeptide--D-alanyl-D-alanine ligase: C695_03805.
  UDPMurNAc(oyl-L-Ala-D-gamma-Glu-L-Lys-D-Ala-D-Ala) + di-trans,poly-cis-Undecaprenyl phosphate => MurAc(oyl-L-Ala-D-gamma-Glu-L-Lys-D-Ala-D-Ala)-diphospho-undecaprenol. UDPMurNAc(oyl-L-Ala-D-gamma-Glu-L-Lys-D-Ala-D-Ala) + di-trans,poly-cis-Undecaprenyl phosphate <=> UMP + MurAc(oyl-L-Ala-D-gamma-Glu-L-Lys-D-Ala-D-Ala)-diphospho-undecaprenol (R05629, EC 2.7.8.13). Catalysed by phospho-N-acetylmuramoyl-pentapeptide-transferase: mraY (C695_02535).
  MurAc(oyl-L-Ala-D-gamma-Glu-L-Lys-D-Ala-D-Ala)-diphospho-undecaprenol => Undecaprenyl-diphospho-N-acetylmuramoyl-(N-acetylglucosamine)-L-alanyl-gamma-D-glutamyl-L-lysyl-D-alanyl-D-alanine. MurAc(oyl-L-Ala-D-gamma-Glu-L-Lys-D-Ala-D-Ala)-diphospho-undecaprenol + UDP-N-acetyl-alpha-D-glucosamine <=> Undecaprenyl-diphospho-N-acetylmuramoyl-(N-acetylglucosamine)-L-alanyl-gamma-D-glutamyl-L-lysyl-D-alanyl-D-alanine + UDP (R05662, EC 2.4.1.227). Catalysed by UDP-N-acetylglucosamine--N-acetylmuramyl-(pentapeptide) pyrophosphoryl-undecaprenol N-acetylglucosamine transferase: murG (C695_05970).
  UDP-N-acetylmuramoyl-L-alanyl-D-glutamate => UDP-N-acetylmuramoyl-L-alanyl-gamma-D-glutamyl-meso-2,6-diaminopimelate. ATP + UDP-N-acetylmuramoyl-L-alanyl-D-glutamate + meso-2,6-Diaminoheptanedioate <=> ADP + Orthophosphate + UDP-N-acetylmuramoyl-L-alanyl-gamma-D-glutamyl-meso-2,6-diaminopimelate (R02788, EC 6.3.2.13). Catalysed by UDP-N-acetylmuramoyl-L-alanyl-D-glutamate--2,6-diaminopimelate ligase: murE (C695_07760).
  UDP-N-acetylmuramoyl-L-alanyl-gamma-D-glutamyl-meso-2,6-diaminopimelate + D-Alanyl-D-alanine => UDP-N-acetylmuramoyl-L-alanyl-D-glutamyl-6-carboxy-L-lysyl-D-alanyl-D-alanine. ATP + UDP-N-acetylmuramoyl-L-alanyl-gamma-D-glutamyl-meso-2,6-diaminopimelate + D-Alanyl-D-alanine <=> ADP + Orthophosphate + UDP-N-acetylmuramoyl-L-alanyl-D-glutamyl-6-carboxy-L-lysyl-D-alanyl-D-alanine (R04617, EC 6.3.2.10). Catalysed by UDP-N-acetylmuramoyl-tripeptide--D-alanyl-D-alanine ligase: C695_03805.
  UDP-N-acetylmuramoyl-L-alanyl-D-glutamyl-6-carboxy-L-lysyl-D-alanyl-D-alanine + di-trans,poly-cis-Undecaprenyl phosphate => Undecaprenyl-diphospho-N-acetylmuramoyl-L-alanyl-D-glutamyl-meso-2,6-diaminopimeloyl-D-alanyl-D-alanine. UDP-N-acetylmuramoyl-L-alanyl-D-glutamyl-6-carboxy-L-lysyl-D-alanyl-D-alanine + di-trans,poly-cis-Undecaprenyl phosphate <=> UMP + Undecaprenyl-diphospho-N-acetylmuramoyl-L-alanyl-D-glutamyl-meso-2,6-diaminopimeloyl-D-alanyl-D-alanine (R05630, EC 2.7.8.13). Catalysed by phospho-N-acetylmuramoyl-pentapeptide-transferase: mraY.
  Undecaprenyl-diphospho-N-acetylmuramoyl-L-alanyl-D-glutamyl-meso-2,6-diaminopimeloyl-D-alanyl-D-alanine => Undecaprenyl-diphospho-N-acetylmuramoyl-(N-acetylglucosamine)-L-alanyl-D-glutamyl-meso-2,6-diaminopimeloyl-D-alanyl-D-alanine. Undecaprenyl-diphospho-N-acetylmuramoyl-L-alanyl-D-glutamyl-meso-2,6-diaminopimeloyl-D-alanyl-D-alanine + UDP-N-acetyl-alpha-D-glucosamine <=> Undecaprenyl-diphospho-N-acetylmuramoyl-(N-acetylglucosamine)-L-alanyl-D-glutamyl-meso-2,6-diaminopimeloyl-D-alanyl-D-alanine + UDP (R05032, EC 2.4.1.227). Catalysed by UDP-N-acetylglucosamine--N-acetylmuramyl-(pentapeptide) pyrophosphoryl-undecaprenol N-acetylglucosamine transferase: murG.
  UDP-N-acetyl-3-(1-carboxyvinyl)-D-glucosamine => UDP-N-acetylmuramate. UDP-N-acetylmuramate + NADP+ <=> UDP-N-acetyl-3-(1-carboxyvinyl)-D-glucosamine + NADPH + H+ (R03192, EC 1.3.1.98). Catalysed by UDP-N-acetylmuramate dehydrogenase: murB.
  D-Alanine <=> D-Alanyl-D-alanine. ATP + 2 D-Alanine <=> ADP + Orthophosphate + D-Alanyl-D-alanine (R01150, EC 6.3.2.4). Catalysed by D-alanine-D-alanine ligase: ddl (C695_03795).
  trans,trans-Farnesyl diphosphate => di-trans,poly-cis-Undecaprenyl diphosphate. trans,trans-Farnesyl diphosphate + 8 Isopentenyl diphosphate <=> di-trans,poly-cis-Undecaprenyl diphosphate + 8 Diphosphate (R06447, EC 2.5.1.31). Catalysed by undecaprenyl diphosphate synthase: C695_06315.
  di-trans,poly-cis-Undecaprenyl diphosphate => di-trans,poly-cis-Undecaprenyl phosphate. di-trans,poly-cis-Undecaprenyl diphosphate + H2O <=> di-trans,poly-cis-Undecaprenyl phosphate + Orthophosphate (R05627, EC 3.6.1.27). Catalysed by undecaprenyl-diphosphatase: C695_04370.

## Other genes on the map
  C695_03090: penicillin-binding protein 1A (PBP-1A) [K05366; EC 2.4.99.28, 3.4.16.4]
  C695_08125: penicillin-binding protein 2 [K05515; EC 3.4.16.4]
  C695_08080: cell division protein (ftsI) [K03587; EC 3.4.16.4]
